One subsystem of aa_id (SysBioChalmers/nomenclature-toolbox), a genome-scale metabolic model of an organism or community that the file does not name: 3 reactions and 4 genes.
The model file names no subsystems; reactions are grouped by the subsystem or pathway that their identifiers have in BiGG, VMH, KEGG or MetaCyc, so a group may be only a fragment of its pathway.

1. Acetyl-CoA:formate C-acetyltransferase, EC 2.3.1.-, 2.3.1.54
   CoA + 2-Oxobutyrate ⇌ Formate + Propionyl-CoA  (cytosol)
   Genes: kb|g.84.peg.54

2. acetyl-CoA:phosphate acetyltransferase, EC 2.3.1.-, 2.3.1.222, 2.3.1.8
   H+ + Phosphate + Propionyl-CoA ⇌ CoA + Propionyl phosphate  (cytosol)
   Genes: kb|g.84.peg.406

3. ATP:acetate phosphotransferase, EC 2.7.2.1, 2.7.2.15
   H+ + ATP + Propionate ⇌ ADP + Propionyl phosphate  (cytosol)
   Genes: kb|g.84.peg.1268 or kb|g.84.peg.1308

Subsystem: Propanoate metabolism